Fatty acid activation in an organism or community that the file does not name
Subsystem of SRR9275126.asm1 (Gibbons-Lab/2021_microbiome_course_data), a genome-scale metabolic model of an organism or community that the file does not name. It holds 7 reactions and 5 genes.
The model file names no subsystems; reactions are grouped by the subsystem or pathway that their identifiers have in BiGG, VMH, KEGG or MetaCyc, so a group may be only a fragment of its pathway.

- ATP + CoA + Hexadecanoate (n-C16:0) => AMP + Palmitoyl-CoA (n-C16:0CoA) + Diphosphate in the cytosol. Fatty acid  CoA ligase  hexadecanoate (EC 6.2.1.3), encoded by k141_111_150 or k141_118_18 or k141_26_77 or k141_37_16 or k141_37_46. Rhea 30751, 30752; KEGG R01280; MetaNetX MNXR99153.
- ATP + CoA + Hexadecenoate (n-C16:1) => AMP + Hexadecenoyl-CoA (n-C16:1CoA) + Diphosphate in the cytosol. Fatty acid  CoA ligase  hexadecenoate, encoded by k141_111_150 or k141_118_18 or k141_26_77 or k141_37_16 or k141_37_46. MetaNetX MNXR99156.
- ATP + CoA + Octadecanoate (n-C18:0) => AMP + Diphosphate + Stearoyl-CoA (n-C18:0CoA) in the cytosol. Fatty acid  CoA ligase  octadecanoate (EC 6.2.1.3), encoded by k141_111_150 or k141_118_18 or k141_26_77 or k141_37_16 or k141_37_46. Rhea 33615, 33616; MetaNetX MNXR99164.
- ATP + CoA + Octadecenoate (n-C18:1) => AMP + Octadecenoyl-CoA (n-C18:1CoA) + Diphosphate in the cytosol. Fatty acid  CoA ligase  octadecenoate, encoded by k141_111_150 or k141_118_18 or k141_26_77 or k141_37_16 or k141_37_46. MetaNetX MNXR99168.
- ATP + CoA + Vaccenic acid => AMP + Diphosphate + Vaccenyl coenzyme A in the cytosol. Fatty-acid--CoA ligase, encoded by k141_111_150 or k141_118_18 or k141_37_16. MetaNetX MNXR99170.
- ATP + CoA + Linoleic acid (all cis C18:2) n-6 => AMP + Linoleic coenzyme A + Diphosphate in the cytosol. Linoleic acid:CoA ligase (AMP-forming) (EC 6.2.1.3), encoded by k141_111_150 or k141_118_18 or k141_26_77 or k141_37_16 or k141_37_46. Rhea 33651, 33652; MetaNetX MNXR99175.
- ATP + CoA + Octanoate (n-C8:0) => AMP + Octanoyl-CoA (n-C8:0CoA) + Diphosphate in the cytosol. Fatty-acid--CoA ligase (octanoate) (EC 6.2.1.3), encoded by k141_111_150 or k141_118_18 or k141_26_77 or k141_37_16 or k141_37_46. Rhea 33631, 33632; MetaNetX MNXR99205.

Genes: k141_111_150, k141_118_18, k141_26_77, k141_37_16, k141_37_46